Nucleotide Salvage Pathway in an organism or community that the file does not name
Subsystem of agita_genomic (mishakula-group/Dechloromonas_agitata_GSM), a genome-scale metabolic model of an organism or community that the file does not name. It holds 57 reactions and 18 genes.
The model file names no subsystems; reactions are grouped by the subsystem or pathway that their identifiers have in BiGG, VMH, KEGG or MetaCyc, so a group may be only a fragment of its pathway.

1. ATP:AMP phosphotransferase, EC 2.7.4.3
   AMP0 [agitata_c] + ATP0 [agitata_c] + H+0 [agitata_c] + 0.01 agitata_ADK1_agitata_c upper bound [fraction_reaction] <-> 2 ADP0 [agitata_c] + 0.01 agitata_ADK1_agitata_c lower bound [fraction_reaction]
   Genes: agitata_NZ_KI912532_1_3550922_3550275

2. ATP:UDP phosphotransferase, EC 2.7.4.6
   ATP0 [agitata_c] + UDP0 [agitata_c] + 0.01 agitata_NDPK2_agitata_c upper bound [fraction_reaction] <-> ADP0 [agitata_c] + UTP0 [agitata_c] + 0.01 agitata_NDPK2_agitata_c lower bound [fraction_reaction]
   Genes: agitata_NZ_KI912532_1_2132336_2132755

3. ATP:UMP phosphotransferase, EC 2.7.4.22, 2.7.4.14, 2.7.4.5
   ATP0 [agitata_c] + H+0 [agitata_c] + UMP0 [agitata_c] + 0.01 agitata_UMPK_agitata_c upper bound [fraction_reaction] <-> ADP0 [agitata_c] + UDP0 [agitata_c] + 0.01 agitata_UMPK_agitata_c lower bound [fraction_reaction]
   Genes: agitata_NZ_KI912532_1_2848238_2847531 or agitata_NZ_KI912532_1_3307739_3307098

4. ATP:GMP phosphotransferase, EC 2.7.4.8
   ATP0 [agitata_c] + GMP0 [agitata_c] + H+0 [agitata_c] + 0.01 agitata_GK1_agitata_c upper bound [fraction_reaction] <-> ADP0 [agitata_c] + GDP0 [agitata_c] + 0.01 agitata_GK1_agitata_c lower bound [fraction_reaction]
   Genes: agitata_NZ_KI912532_1_1263526_1264131

5. ATP:CDP phosphotransferase, EC 2.7.4.6
   ATP0 [agitata_c] + CDP0 [agitata_c] + 0.01 agitata_NDPK3_agitata_c upper bound [fraction_reaction] <-> ADP0 [agitata_c] + CTP0 [agitata_c] + 0.01 agitata_NDPK3_agitata_c lower bound [fraction_reaction]
   Genes: agitata_NZ_KI912532_1_2132336_2132755

6. ATP:dADP phosphotransferase, EC 2.7.4.6
   ATP0 [agitata_c] + dADP0 [agitata_c] + 0.01 agitata_NDPK8_agitata_c upper bound [fraction_reaction] <-> ADP0 [agitata_c] + dATP0 [agitata_c] + 0.01 agitata_NDPK8_agitata_c lower bound [fraction_reaction]
   Genes: agitata_NZ_KI912532_1_2132336_2132755

7. ATP:dCMP phosphotransferase, EC 2.7.4.22, 2.7.4.14, 2.7.4.5
   ATP0 [agitata_c] + dCMP0 [agitata_c] + H+0 [agitata_c] + 0.01 agitata_CYTK2_agitata_c upper bound [fraction_reaction] <-> ADP0 [agitata_c] + dCDP0 [agitata_c] + 0.01 agitata_CYTK2_agitata_c lower bound [fraction_reaction]
   Genes: agitata_NZ_KI912532_1_2848238_2847531 or agitata_NZ_KI912532_1_3307739_3307098

8. ATP:dGMP phosphotransferase, EC 2.7.4.8
   ATP0 [agitata_c] + dGMP0 [agitata_c] + H+0 [agitata_c] + 0.01 agitata_DGK1_agitata_c upper bound [fraction_reaction] <-> ADP0 [agitata_c] + dGDP0 [agitata_c] + 0.01 agitata_DGK1_agitata_c lower bound [fraction_reaction]
   Genes: agitata_NZ_KI912532_1_1263526_1264131 or agitata_NZ_KI912532_1_2754428_2753820

9. ATP:dTDP phosphotransferase, EC 2.7.4.6
   ATP0 [agitata_c] + dTDP0 [agitata_c] + 0.01 agitata_NDPK4_agitata_c upper bound [fraction_reaction] <-> ADP0 [agitata_c] + TTP0 [agitata_c] + 0.01 agitata_NDPK4_agitata_c lower bound [fraction_reaction]
   Genes: agitata_NZ_KI912532_1_2132336_2132755

10. ATP:dTMP phosphotransferase, EC 2.7.4.12, 2.7.4.13, 2.7.4.9
   ATP0 [agitata_c] + dTMP0 [agitata_c] + H+0 [agitata_c] + 0.01 agitata_DTMPK_agitata_c upper bound [fraction_reaction] <-> ADP0 [agitata_c] + dTDP0 [agitata_c] + 0.01 agitata_DTMPK_agitata_c lower bound [fraction_reaction]
   Genes: agitata_NZ_KI912532_1_1263520_1264131 or agitata_NZ_KI912532_1_2754428_2753820

11. ATP:dCDP phosphotransferase, EC 2.7.4.6
   ATP0 [agitata_c] + dCDP0 [agitata_c] + 0.01 agitata_NDPK7_agitata_c upper bound [fraction_reaction] <-> ADP0 [agitata_c] + dCTP0 [agitata_c] + 0.01 agitata_NDPK7_agitata_c lower bound [fraction_reaction]
   Genes: agitata_NZ_KI912532_1_2132336_2132755

12. ATP:dUDP phosphotransferase, EC 2.7.4.6
   ATP0 [agitata_c] + dUDP0 [agitata_c] + 0.01 agitata_NDPK6_agitata_c upper bound [fraction_reaction] <-> ADP0 [agitata_c] + dUTP0 [agitata_c] + 0.01 agitata_NDPK6_agitata_c lower bound [fraction_reaction]
   Genes: agitata_NZ_KI912532_1_2132336_2132755

13. 2'-Deoxyadenosine 5'-diphosphate:oxidized-thioredoxin 2'-oxidoreductase, EC 1.17.4.1
   ADP0 [agitata_c] + trdrd0 [agitata_c] + 0.01 agitata_RNDR1_agitata_c upper bound [fraction_reaction] -> dADP0 [agitata_c] + H2O0 [agitata_c] + trdox0 [agitata_c]
   Genes: agitata_NZ_KI912532_1_3023472_3026126 and agitata_NZ_KI912532_1_3027192_3028181

14. Adenosine 5'-monophosphate phosphohydrolase, EC 3.1.3.5
   AMP0 [agitata_c] + H2O0 [agitata_c] + 0.01 agitata_NTD7_agitata_c upper bound [fraction_reaction] -> Adenosine0 [agitata_c] + Phosphate0 [agitata_c]
   Genes: agitata_NZ_KI912532_1_2383182_2383916

15. Adenosine aminohydrolase, EC 3.5.4.4
   Adenosine0 [agitata_c] + H2O0 [agitata_c] + H+0 [agitata_c] + 0.01 agitata_ADA_agitata_c upper bound [fraction_reaction] -> Inosine0 [agitata_c] + NH30 [agitata_c]
   Genes: agitata_NZ_KI912532_1_2317037_2317753

16. inosine:phosphate alpha-D-ribosyltransferase, EC 2.4.2.1
   Inosine0 [agitata_c] + Phosphate0 [agitata_c] + 0.01 agitata_PUNP5_agitata_c upper bound [fraction_reaction] <-> HYXN0 [agitata_c] + Ribose 1-phosphate0 [agitata_c] + 0.01 agitata_PUNP5_agitata_c lower bound [fraction_reaction]
   Genes: agitata_NZ_KI912532_1_2317037_2317753

17. IMP:diphosphate phospho-D-ribosyltransferase, EC 2.4.2.8
   HYXN0 [agitata_c] + PRPP0 [agitata_c] + 0.01 agitata_HXPRT_agitata_c lower bound [fraction_reaction] -> H+0 [agitata_c] + IMP0 [agitata_c] + PPi0 [agitata_c]

18. ATP:CMP phosphotransferase, EC 2.7.4.22, 2.7.4.14, 2.7.4.5
   ATP0 [agitata_c] + CMP0 [agitata_c] + H+0 [agitata_c] + 0.01 agitata_CYTK1_agitata_c upper bound [fraction_reaction] -> ADP0 [agitata_c] + CDP0 [agitata_c]
   Genes: agitata_NZ_KI912532_1_2848238_2847531 or agitata_NZ_KI912532_1_3307739_3307098

19. CTP:pyruvate 2-O-phosphotransferase, EC 2.7.1.40
   CDP0 [agitata_c] + H+0 [agitata_c] + Phosphoenolpyruvate0 [agitata_c] + 0.01 agitata_PYK4_agitata_c lower bound [fraction_reaction] -> CTP0 [agitata_c] + Pyruvate0 [agitata_c]
   Genes: agitata_NZ_KI912532_1_320533_321948

20. CTP phosphohydrolase, EC 3.6.1.15
   CTP0 [agitata_c] + H2O0 [agitata_c] + 0.01 agitata_NTP5_agitata_c upper bound [fraction_reaction] -> CDP0 [agitata_c] + H+0 [agitata_c] + Phosphate0 [agitata_c]

21. 2'-Deoxycytidine diphosphate:oxidized-thioredoxin 2'-oxidoreductase, EC 1.17.4.1
   CDP0 [agitata_c] + trdrd0 [agitata_c] + 0.01 agitata_RNDR3_agitata_c lower bound [fraction_reaction] -> dCDP0 [agitata_c] + H2O0 [agitata_c] + trdox0 [agitata_c]
   Genes: agitata_NZ_KI912532_1_3023472_3026126 and agitata_NZ_KI912532_1_3027192_3028181

22. GTP phosphohydrolase, EC 3.6.1.15
   GTP0 [agitata_c] + H2O0 [agitata_c] + 0.01 agitata_NTP3_agitata_c upper bound [fraction_reaction] -> GDP0 [agitata_c] + H+0 [agitata_c] + Phosphate0 [agitata_c]

23. 2'-Deoxyguanosine 5'-diphosphate:oxidized-thioredoxin 2'-oxidoreductase, EC 1.17.4.1
   GDP0 [agitata_c] + trdrd0 [agitata_c] + 0.01 agitata_RNDR2_agitata_c upper bound [fraction_reaction] -> dGDP0 [agitata_c] + H2O0 [agitata_c] + trdox0 [agitata_c]
   Genes: agitata_NZ_KI912532_1_3023472_3026126 and agitata_NZ_KI912532_1_3027192_3028181

24. GTP diphosphohydrolase (diphosphate-forming), EC 3.6.1.9, 3.6.1.12, 3.6.1.65
   GTP0 [agitata_c] + H2O0 [agitata_c] + 0.01 agitata_NTPP2_agitata_c upper bound [fraction_reaction] -> GMP0 [agitata_c] + 2 H+0 [agitata_c] + PPi0 [agitata_c]
   Genes: agitata_NZ_KI912532_1_3502391_3501948 or agitata_NZ_KI912532_1_676148_675546

25. UTP:pyruvate 2-O-phosphotransferase, EC 2.7.1.40
   H+0 [agitata_c] + Phosphoenolpyruvate0 [agitata_c] + UDP0 [agitata_c] + 0.01 agitata_PYK2_agitata_c lower bound [fraction_reaction] -> Pyruvate0 [agitata_c] + UTP0 [agitata_c]
   Genes: agitata_NZ_KI912532_1_320533_321948

26. Uridine triphosphate pyrophosphohydrolase, EC 3.6.1.9, 3.6.1.12, 3.6.1.65
   H2O0 [agitata_c] + UTP0 [agitata_c] + 0.01 agitata_NTPP8_agitata_c upper bound [fraction_reaction] -> 2 H+0 [agitata_c] + PPi0 [agitata_c] + UMP0 [agitata_c]
   Genes: agitata_NZ_KI912532_1_3502391_3501948 or agitata_NZ_KI912532_1_676148_675546

27. Adenine aminohydrolase, EC 3.5.4.2
   Adenine0 [agitata_c] + H2O0 [agitata_c] + H+0 [agitata_c] + 0.01 agitata_ADD_agitata_c upper bound [fraction_reaction] -> HYXN0 [agitata_c] + NH30 [agitata_c]
   Genes: agitata_NZ_KI912532_1_3040148_3041749

28. Deoxyinosine:orthophosphate ribosyltransferase, EC 2.4.2.1
   Deoxyinosine0 [agitata_c] + Phosphate0 [agitata_c] + 0.01 agitata_PUNP6_agitata_c upper bound [fraction_reaction] <-> deoxyribose-1-phosphate0 [agitata_c] + HYXN0 [agitata_c] + 0.01 agitata_PUNP6_agitata_c lower bound [fraction_reaction]
   Genes: agitata_NZ_KI912532_1_2083391_2083699 or agitata_NZ_KI912532_1_2317037_2317753

29. thymidine:phosphate deoxy-alpha-D-ribosyltransferase, EC 2.4.2.2, 2.4.2.4
   Phosphate0 [agitata_c] + Thymidine0 [agitata_c] + 0.01 agitata_TMDPP_agitata_c upper bound [fraction_reaction] <-> deoxyribose-1-phosphate0 [agitata_c] + Thymine0 [agitata_c] + 0.01 agitata_TMDPP_agitata_c lower bound [fraction_reaction]
   Genes: agitata_NZ_KI912532_1_2083391_2083699

30. Deoxyguanosine:orthophosphate ribosyltransferase, EC 2.4.2.1
   Deoxyguanosine0 [agitata_c] + Phosphate0 [agitata_c] + 0.01 agitata_PUNP4_agitata_c upper bound [fraction_reaction] <-> deoxyribose-1-phosphate0 [agitata_c] + Guanine0 [agitata_c] + 0.01 agitata_PUNP4_agitata_c lower bound [fraction_reaction]
   Genes: agitata_NZ_KI912532_1_2083391_2083699 or agitata_NZ_KI912532_1_2317037_2317753

31. deoxyuridine:orthophosphate 2-deoxy-D-ribosyltransferase, EC 2.4.2.1
   Deoxyuridine0 [agitata_c] + Phosphate0 [agitata_c] + 0.01 agitata_DURIPP_agitata_c upper bound [fraction_reaction] <-> deoxyribose-1-phosphate0 [agitata_c] + Uracil0 [agitata_c] + 0.01 agitata_DURIPP_agitata_c lower bound [fraction_reaction]
   Genes: agitata_NZ_KI912532_1_2083391_2083699 or agitata_NZ_KI912532_1_2317037_2317753

32. Deoxyadenosine:orthophosphate ribosyltransferase, EC 2.4.2.1
   Deoxyadenosine0 [agitata_c] + Phosphate0 [agitata_c] + 0.01 agitata_PUNP2_agitata_c upper bound [fraction_reaction] <-> deoxyribose-1-phosphate0 [agitata_c] + Adenine0 [agitata_c] + 0.01 agitata_PUNP2_agitata_c lower bound [fraction_reaction]
   Genes: agitata_NZ_KI912532_1_2317037_2317753

33. AMP:diphosphate phospho-D-ribosyltransferase, EC 2.4.2.8
   Adenine0 [agitata_c] + PRPP0 [agitata_c] + 0.01 agitata_ADPT_agitata_c lower bound [fraction_reaction] -> AMP0 [agitata_c] + H+0 [agitata_c] + PPi0 [agitata_c]

34. dCTP aminohydrolase, EC 3.5.4.13
   dCTP0 [agitata_c] + H2O0 [agitata_c] + H+0 [agitata_c] + 0.01 agitata_DCTPD_agitata_c upper bound [fraction_reaction] -> dUTP0 [agitata_c] + NH30 [agitata_c]
   Genes: agitata_NZ_KI912532_1_1496847_1497407

35. dUTP nucleotidohydrolase, EC 3.6.1.9, 3.6.1.12, 3.6.1.65
   dUTP0 [agitata_c] + H2O0 [agitata_c] + 0.01 agitata_DUTPDP_agitata_c upper bound [fraction_reaction] -> dUMP0 [agitata_c] + 2 H+0 [agitata_c] + PPi0 [agitata_c]
   Genes: agitata_NZ_KI912532_1_3502391_3501948 or agitata_NZ_KI912532_1_676148_675546

36. 5,10-Methylenetetrahydrofolate:dUMP C-methyltransferase, EC 2.1.1.45
   dUMP0 [agitata_c] + 5-10-Methylenetetrahydrofolate0 [agitata_c] + 0.01 agitata_TMDS_agitata_c upper bound [fraction_reaction] -> Dihydrofolate0 [agitata_c] + dTMP0 [agitata_c]
   Genes: agitata_NZ_KI912532_1_1518972_1518181

37. Thymidylate 5'-phosphohydrolase, EC 3.1.3.5
   dTMP0 [agitata_c] + H2O0 [agitata_c] + 0.01 agitata_NTD5_agitata_c upper bound [fraction_reaction] -> Phosphate0 [agitata_c] + Thymidine0 [agitata_c]
   Genes: agitata_NZ_KI912532_1_2383182_2383916

38. Adenosine:phosphate alpha-D-ribosyltransferase, EC 2.4.2.1
   Adenosine0 [agitata_c] + Phosphate0 [agitata_c] + 0.01 agitata_PUNP1_agitata_c upper bound [fraction_reaction] <-> Adenine0 [agitata_c] + Ribose 1-phosphate0 [agitata_c] + 0.01 agitata_PUNP1_agitata_c lower bound [fraction_reaction]
   Genes: agitata_NZ_KI912532_1_2317037_2317753

39. Uridine:phosphate alpha-D-ribosyltransferase, EC 2.4.2.2, 2.4.2.3
   Phosphate0 [agitata_c] + Uridine0 [agitata_c] + 0.01 agitata_PYNP2r_agitata_c upper bound [fraction_reaction] <-> Ribose 1-phosphate0 [agitata_c] + Uracil0 [agitata_c] + 0.01 agitata_PYNP2r_agitata_c lower bound [fraction_reaction]
   Genes: agitata_NZ_KI912532_1_2083391_2083699

40. guanosine:phosphate alpha-D-ribosyltransferase, EC 2.4.2.1
   Guanosine0 [agitata_c] + Phosphate0 [agitata_c] + 0.01 agitata_PUNP3_agitata_c upper bound [fraction_reaction] <-> Guanine0 [agitata_c] + Ribose 1-phosphate0 [agitata_c] + 0.01 agitata_PUNP3_agitata_c lower bound [fraction_reaction]
   Genes: agitata_NZ_KI912532_1_2317037_2317753

41. Xanthosine:orthophosphate ribosyltransferase, EC 2.4.2.1
   Phosphate0 [agitata_c] + Xanthosine0 [agitata_c] + 0.01 agitata_PUNP7_agitata_c upper bound [fraction_reaction] -> Ribose 1-phosphate0 [agitata_c] + XAN0 [agitata_c]
   Genes: agitata_NZ_KI912532_1_2317037_2317753

42. XMP:pyrophosphate phosphoribosyltransferase, EC 2.4.2.8
   PRPP0 [agitata_c] + XAN0 [agitata_c] + 0.01 agitata_XPPT_agitata_c lower bound [fraction_reaction] -> H+0 [agitata_c] + PPi0 [agitata_c] + XMP0 [agitata_c]

43. Deoxyadenosine aminohydrolase, EC 3.5.4.4
   Deoxyadenosine0 [agitata_c] + H2O0 [agitata_c] + H+0 [agitata_c] + 0.01 agitata_DADA_agitata_c upper bound [fraction_reaction] -> Deoxyinosine0 [agitata_c] + NH30 [agitata_c]
   Genes: agitata_NZ_KI912532_1_2317037_2317753

44. Xanthosine 5'-phosphate phosphohydrolase, EC 3.1.3.5
   H2O0 [agitata_c] + XMP0 [agitata_c] + 0.01 agitata_NTD10_agitata_c upper bound [fraction_reaction] -> Phosphate0 [agitata_c] + Xanthosine0 [agitata_c]
   Genes: agitata_NZ_KI912532_1_2383182_2383916

45. 2'-Deoxyuridine 5'-monophosphate phosphohydrolase, EC 3.1.3.5
   dUMP0 [agitata_c] + H2O0 [agitata_c] + 0.01 agitata_NTD1_agitata_c upper bound [fraction_reaction] -> Deoxyuridine0 [agitata_c] + Phosphate0 [agitata_c]
   Genes: agitata_NZ_KI912532_1_2383182_2383916

46. Uridine 5'-monophosphate phosphohydrolase, EC 3.1.3.5
   H2O0 [agitata_c] + UMP0 [agitata_c] + 0.01 agitata_NTD2_agitata_c upper bound [fraction_reaction] -> Phosphate0 [agitata_c] + Uridine0 [agitata_c]
   Genes: agitata_NZ_KI912532_1_2383182_2383916

47. Cytidine-5'-monophosphate phosphohydrolase, EC 3.1.3.5
   CMP0 [agitata_c] + H2O0 [agitata_c] + 0.01 agitata_NTD4_agitata_c upper bound [fraction_reaction] -> Cytidine0 [agitata_c] + Phosphate0 [agitata_c]
   Genes: agitata_NZ_KI912532_1_2383182_2383916

48. ITP phosphohydrolase, EC 3.6.1.15
   H2O0 [agitata_c] + ITP0 [agitata_c] + 0.01 agitata_ITPA_agitata_c upper bound [fraction_reaction] -> H+0 [agitata_c] + IDP0 [agitata_c] + Phosphate0 [agitata_c]

49. Inosine 5'-triphosphate pyrophosphohydrolase, EC 3.6.1.9, 3.6.1.12, 3.6.1.65
   H2O0 [agitata_c] + ITP0 [agitata_c] + 0.01 agitata_NTPP9_agitata_c upper bound [fraction_reaction] -> 2 H+0 [agitata_c] + IMP0 [agitata_c] + PPi0 [agitata_c]
   Genes: agitata_NZ_KI912532_1_3502391_3501948 or agitata_NZ_KI912532_1_676148_675546

50. Inosine 5'-monophosphate phosphohydrolase, EC 3.1.3.5
   H2O0 [agitata_c] + IMP0 [agitata_c] + 0.01 agitata_NTD11_agitata_c upper bound [fraction_reaction] -> Inosine0 [agitata_c] + Phosphate0 [agitata_c]
   Genes: agitata_NZ_KI912532_1_2383182_2383916

51. 2'-Deoxyguanosine 5'-triphosphate diphosphohydrolase, EC 3.6.1.9, 3.6.1.12, 3.6.1.65
   dGTP0 [agitata_c] + H2O0 [agitata_c] + 0.01 agitata_NTPP1_agitata_c upper bound [fraction_reaction] -> dGMP0 [agitata_c] + 2 H+0 [agitata_c] + PPi0 [agitata_c]
   Genes: agitata_NZ_KI912532_1_3502391_3501948 or agitata_NZ_KI912532_1_676148_675546

52. 2'-Deoxyguanosine 5'-monophosphate phosphohydrolase, EC 3.1.3.5
   dGMP0 [agitata_c] + H2O0 [agitata_c] + 0.01 agitata_NTD8_agitata_c upper bound [fraction_reaction] -> Deoxyguanosine0 [agitata_c] + Phosphate0 [agitata_c]
   Genes: agitata_NZ_KI912532_1_2383182_2383916

53. 2'-Deoxyadenosine 5'-monophosphate phosphohydrolase, EC 3.1.3.5
   dAMP0 [agitata_c] + H2O0 [agitata_c] + 0.01 agitata_NTD6_agitata_c upper bound [fraction_reaction] -> Deoxyadenosine0 [agitata_c] + Phosphate0 [agitata_c]
   Genes: agitata_NZ_KI912532_1_2383182_2383916

54. XTP pyrophosphohydrolase, EC 3.6.1.9, 3.6.1.12, 3.6.1.65
   H2O0 [agitata_c] + XTP0 [agitata_c] + 0.01 agitata_NTPP11_agitata_c upper bound [fraction_reaction] -> 2 H+0 [agitata_c] + PPi0 [agitata_c] + XMP0 [agitata_c]
   Genes: agitata_NZ_KI912532_1_3502391_3501948 or agitata_NZ_KI912532_1_676148_675546

55. 2'-Deoxyinosine-5'-triphosphate pyrophosphohydrolase, EC 3.6.1.9, 3.6.1.12, 3.6.1.65
   dITP0 [agitata_c] + H2O0 [agitata_c] + 0.01 agitata_NTPP10_agitata_c upper bound [fraction_reaction] -> dIMP0 [agitata_c] + 2 H+0 [agitata_c] + PPi0 [agitata_c]
   Genes: agitata_NZ_KI912532_1_3502391_3501948 or agitata_NZ_KI912532_1_676148_675546

56. nucleoside triphosphate phosphohydrolase, EC 3.6.1.15
   dGTP0 [agitata_c] + H2O0 [agitata_c] + 0.01 agitata_NTP4_agitata_c upper bound [fraction_reaction] -> dGDP0 [agitata_c] + H+0 [agitata_c] + Phosphate0 [agitata_c]

57. 2'-Deoxyuridine 5'-diphosphate:oxidized-thioredoxin 2'-oxidoreductase, EC 1.17.4.1
   trdrd0 [agitata_c] + UDP0 [agitata_c] + 0.01 agitata_RNDR4_agitata_c lower bound [fraction_reaction] -> dUDP0 [agitata_c] + H2O0 [agitata_c] + trdox0 [agitata_c]
   Genes: agitata_NZ_KI912532_1_3023472_3026126 and agitata_NZ_KI912532_1_3027192_3028181